203.100 (emmamglass/PATHGENN): D-Glutamine and D-glutamate metabolism
Organism: Campylobacter rectus
4 reactions and 4 genes.
The model file names no subsystems; reactions are grouped by the subsystem or pathway that their identifiers have in BiGG, VMH, KEGG or MetaCyc, so a group may be only a fragment of its pathway.
Identifiers like hht:F506_08165 are KEGG genes, often of other species, which seem to stand in for this genome's matching genes.

1. D-Glutamine amidohydrolase, EC 3.5.1.2, 3.5.1.35, 3.5.1.38
   D-Glutamine + H2O -> NH3 + D-Glutamate  (cytosol)
   Genes: hht:F506_08165

2. UDP-N-acetylmuramoyl-L-alanine:D-glutamate ligase(ADP-forming), EC 6.3.2.9
   UDP-N-acetylmuramoyl-L-alanine + ATP + D-Glutamate -> UDP-N-acetylmuramoyl-L-alanyl-D-glutamate + ADP + Phosphate + H+  (cytosol)
   Genes: crx:CRECT_1952

3. Glutamate Racemase, EC 5.1.1.3
   L-Glutamate <-> D-Glutamate  (cytosol)
   Genes: crx:CRECT_0156

4. UDP-N-acetylmuramate:L-alanine ligase (ADP-forming), EC 6.3.2.8
   ATP + L-Alanine + UDP-MurNAc -> ADP + Phosphate + H+ + UDP-N-acetylmuramoyl-L-alanine  (cytosol)
   Genes: crx:CRECT_1948